A KEGG organism pathway
Organism: Bradyrhizobium pachyrhizi (Prokaryotes > Bacteria > Alphaproteobacteria > Bradyrhizobium) (part 4 of 10)
Projected from a reference pathway through KEGG orthologs, so not all of it need apply to this organism.

Reaction sequence 44
  Alternative to steps 1-3: Pyruvate <=> Acetyl-CoA. Pyruvate + CoA + NAD+ <=> Acetyl-CoA + CO2 + NADH + H+ (R00209, EC 1.2.1.104). Catalysed by pyruvate dehydrogenase E1 component subunit alpha: pdhA; pyruvate dehydrogenase E1 component subunit beta: QA639_23525; pyruvate dehydrogenase E1 component: QA639_14625; dihydrolipoyl dehydrogenase: lpdA; pyruvate dehydrogenase E2 component (dihydrolipoyllysine-residue acetyltransferase): QA639_23515. Alternatively: 2 Reduced ferredoxin + Acetyl-CoA + CO2 + 2 H+ <=> 2 Oxidized ferredoxin + Pyruvate + CoA (R01196, EC 1.2.7.11). Catalysed by 2-oxoglutarate/2-oxoacid ferredoxin oxidoreductase subunit alpha: QA639_32030; 2-oxoglutarate/2-oxoacid ferredoxin oxidoreductase subunit beta: QA639_32035.
(4) Enzyme N6-(dihydrolipoyl)lysine <=> Enzyme N6-(lipoyl)lysine. Reaction R07618 (lpdA), as in step 6 of reaction sequence 4.

Reaction sequence 45
(1) Phosphatidylethanolamine <=> Phosphatidyl-N-methylethanolamine. S-Adenosyl-L-methionine + Phosphatidylethanolamine <=> S-Adenosyl-L-homocysteine + Phosphatidyl-N-methylethanolamine (R02056, EC 2.1.1.17). Catalysed by phosphatidylethanolamine/phosphatidyl-N-methylethanolamine N-methyltransferase: QA639_00810, QA639_31560, QA639_35870.
(2) Phosphatidyl-N-methylethanolamine <=> Phosphatidyl-N-dimethylethanolamine. S-Adenosyl-L-methionine + Phosphatidyl-N-methylethanolamine <=> S-Adenosyl-L-homocysteine + Phosphatidyl-N-dimethylethanolamine (R03424, EC 2.1.1.71). Catalysed by phosphatidylethanolamine/phosphatidyl-N-methylethanolamine N-methyltransferase: QA639_00810, QA639_31560, QA639_35870.
(3) Phosphatidyl-N-dimethylethanolamine <=> Phosphatidylcholine. S-Adenosyl-L-methionine + Phosphatidyl-N-dimethylethanolamine <=> S-Adenosyl-L-homocysteine + Phosphatidylcholine (R01320, EC 2.1.1.71). Catalysed by phosphatidylethanolamine/phosphatidyl-N-methylethanolamine N-methyltransferase: QA639_00810, QA639_31560, QA639_35870.

Reaction sequence 46
(1) Phosphatidate <=> CDP-diacylglycerol. CTP + Phosphatidate <=> Diphosphate + CDP-diacylglycerol (R01799, EC 2.7.7.41). Catalysed by phosphatidate cytidylyltransferase: QA639_23830.
(2) CDP-diacylglycerol <=> Phosphatidylserine. CDP-diacylglycerol + L-Serine <=> CMP + Phosphatidylserine (R01800, EC 2.7.8.8). Catalysed by CDP-diacylglycerol---serine O-phosphatidyltransferase: pssA (QA639_18255).
(3) Phosphatidylserine <=> Phosphatidylethanolamine. Phosphatidylserine <=> Phosphatidylethanolamine + CO2 (R02055, EC 4.1.1.65). Catalysed by phosphatidylserine decarboxylase: QA639_18250, asd (QA639_31545).

Reaction sequence 47
(1) Carbamoyl phosphate + L-Ornithine <=> L-Citrulline. Carbamoyl phosphate + L-Ornithine <=> Orthophosphate + L-Citrulline (R01398, EC 2.1.3.3). Catalysed by ornithine carbamoyltransferase: argF (QA639_04370).
(2) L-Citrulline + L-Aspartate <=> N-(L-Arginino)succinate. ATP + L-Citrulline + L-Aspartate <=> AMP + Diphosphate + N-(L-Arginino)succinate (R01954, EC 6.3.4.5). Catalysed by argininosuccinate synthase: argG (QA639_01695).
(3) N-(L-Arginino)succinate <=> L-Arginine + Fumarate. N-(L-Arginino)succinate <=> Fumarate + L-Arginine (R01086, EC 4.3.2.1). Catalysed by argininosuccinate lyase: argH (QA639_05345).

Reaction sequence 48 (genes listed for only part of it)
(1) UDP-N-acetyl-alpha-D-glucosamine <=> UDP-N-acetyl-2-amino-2-deoxy-D-glucuronate. UDP-N-acetyl-alpha-D-glucosamine + 2 NAD+ + H2O <=> UDP-N-acetyl-2-amino-2-deoxy-D-glucuronate + 2 NADH + 2 H+ (R00421, EC 1.1.1.136). Catalysed by UDP-N-acetyl-D-glucosamine dehydrogenase: QA639_29445.
(2) UDP-N-acetyl-2-amino-2-deoxy-D-glucuronate <=> UDP-2-acetamido-2-deoxy-alpha-D-ribo-hex-3-uluronate. UDP-N-acetyl-2-amino-2-deoxy-D-glucuronate + NAD+ <=> UDP-2-acetamido-2-deoxy-alpha-D-ribo-hex-3-uluronate + NADH + H+ (R10140, EC 1.1.1.335). Catalysed by UDP-N-acetyl-2-amino-2-deoxyglucuronate dehydrogenase: QA639_29555; UDP-N-acetyl-2-amino-2-deoxyglucuronate dehydrogenase: QA639_29435.
(3) UDP-2-acetamido-2-deoxy-alpha-D-ribo-hex-3-uluronate <=> UDP-2-acetamido-3-amino-2,3-dideoxy-alpha-D-glucuronate. Reaction R10141. No gene is listed for this step.
(4) UDP-2-acetamido-3-amino-2,3-dideoxy-alpha-D-glucuronate <=> UDP-2,3-diacetamido-2,3-dideoxy-alpha-D-glucuronate. Reaction R10100. No gene is listed for this step.
(5) UDP-2,3-diacetamido-2,3-dideoxy-alpha-D-glucuronate <=> UDP-2,3-diacetamido-2,3-dideoxy-alpha-D-mannuronate (R09600, EC 5.1.3.23). Catalysed by UDP-GlcNAc3NAcA epimerase: wecB (QA639_29450).

Reaction sequence 49
(1) L-Serine <=> O-Acetyl-L-serine. L-Serine + Acetyl-CoA <=> O-Acetyl-L-serine + CoA (R00586, EC 2.3.1.30). Catalysed by serine O-acetyltransferase: QA639_10240, cysE (QA639_27195), QA639_36655.
(2) O-Acetyl-L-serine + Hydrogen sulfide <=> L-Cysteine. O-Acetyl-L-serine + Hydrogen sulfide <=> L-Cysteine + Acetate (R00897, EC 2.5.1.47). Catalysed by cysteine synthase: cysK (QA639_22335), QA639_23265.

Reaction sequence 50
(1) L-Arginine <=> L-Ornithine. L-Arginine + H2O <=> L-Ornithine + Urea (R00551, EC 3.5.3.1). Catalysed by arginase: rocF (QA639_04005).
(2) L-Ornithine <=> Putrescine. L-Ornithine <=> Putrescine + CO2 (R00670, EC 4.1.1.17). Catalysed by ornithine decarboxylase: QA639_26955, QA639_36565.

Reaction sequence 51
(1) L-Glutamate <=> gamma-L-Glutamyl-L-cysteine. ATP + L-Glutamate + L-Cysteine <=> ADP + Orthophosphate + gamma-L-Glutamyl-L-cysteine (R00894, EC 6.3.2.2). Catalysed by glutamate---cysteine ligase: QA639_38915.
(2) gamma-L-Glutamyl-L-cysteine <=> Glutathione. ATP + gamma-L-Glutamyl-L-cysteine + Glycine <=> ADP + Orthophosphate + Glutathione (R00497, EC 6.3.2.3). Catalysed by glutathione synthase: gshB (QA639_00890).

Reaction sequence 52
(1) (S)-Malate <=> Pyruvate + CO2. (S)-Malate + NADP+ <=> Pyruvate + CO2 + NADPH + H+ (R00216, EC 1.1.1.40). Catalysed by malate dehydrogenase (oxaloacetate-decarboxylating)(NADP+): QA639_19830.
(2) Pyruvate <=> Phosphoenolpyruvate. ATP + Pyruvate + Orthophosphate <=> AMP + Phosphoenolpyruvate + Diphosphate (R00206, EC 2.7.9.1). Catalysed by pyruvate, orthophosphate dikinase: ppdK (QA639_31790).

Reaction sequence 53
(1) L-Proline <=> (S)-1-Pyrroline-5-carboxylate. L-Proline + Quinone <=> (S)-1-Pyrroline-5-carboxylate + Hydroquinone (R01253, EC 1.5.5.2). Catalysed by RHH-type transcriptional regulator, proline utilization regulon repressor / proline dehydrogenase / delta 1-pyrroline-5-carboxylate dehydrogenase: putA (QA639_08655).
(2) (S)-1-Pyrroline-5-carboxylate <=> L-Glutamate 5-semialdehyde. L-Glutamate 5-semialdehyde <=> (S)-1-Pyrroline-5-carboxylate + H2O (R03314). Non-enzymatic.
(3) L-Glutamate 5-semialdehyde <=> L-Glutamate. L-Glutamate 5-semialdehyde + NADP+ + H2O <=> L-Glutamate + NADPH + H+ (R13148, EC 1.2.1.88). Catalysed by RHH-type transcriptional regulator, proline utilization regulon repressor / proline dehydrogenase / delta 1-pyrroline-5-carboxylate dehydrogenase: putA.

Reaction sequence 54
(1) UDP-glucose <=> UDP-glucuronate. UDP-glucose + H2O + 2 NAD+ <=> UDP-glucuronate + 2 NADH + 2 H+ (R00286, EC 1.1.1.22). Catalysed by UDPglucose 6-dehydrogenase: QA639_16265.
(2) UDP-glucuronate <=> UDP-D-galacturonate (R01385, EC 5.1.3.6). Catalysed by UDP-glucuronate 4-epimerase: QA639_16045, QA639_29455.

Reaction sequence 55
(1) UDP-glucose <=> UDP-alpha-D-galactose (R00291, EC 5.1.3.2). Catalysed by UDP-glucose 4-epimerase: galE (QA639_02855), QA639_08570, galE (QA639_16305), galE (QA639_29215), QA639_29545, QA639_29645.
(2) UDP-alpha-D-galactose <=> UDP-alpha-D-galactofuranose (R00505, EC 5.4.99.9). Catalysed by UDP-galactopyranose mutase: glf (QA639_04870).

Reaction sequence 56 (genes listed for only part of it)
(1) Uroporphyrinogen III <=> Precorrin 2. Reaction R03194 (cysG, cobA), as in step 1 of reaction sequence 9.
(2) Precorrin 2 <=> Sirohydrochlorin. Precorrin 2 + NAD+ <=> Sirohydrochlorin + NADH + H+ (R03947, EC 1.3.1.76). Catalysed by uroporphyrin-III C-methyltransferase / precorrin-2 dehydrogenase / sirohydrochlorin ferrochelatase: cysG.
(3) Sirohydrochlorin <=> Cobalt-sirohydrochlorin. Reaction R05807. No gene is listed for this step.
(4) Cobalt-sirohydrochlorin <=> Cobalt-factor III. Cobalt-sirohydrochlorin + S-Adenosyl-L-methionine <=> Cobalt-factor III + S-Adenosyl-L-homocysteine (R05808, EC 2.1.1.151). Catalysed by precorrin-2/cobalt-factor-2 C20-methyltransferase: QA639_16935.
(5) Cobalt-factor III <=> Cobalt-precorrin 4. S-Adenosyl-L-methionine + Cobalt-factor III + Reduced acceptor <=> S-Adenosyl-L-homocysteine + Cobalt-precorrin 4 + Acceptor (R11580, EC 2.1.1.272). Catalysed by precorrin-3B C17-methyltransferase / cobalt-factor III methyltransferase: cobJ.
(6) Cobalt-precorrin 4 <=> Cobalt-precorrin 5A. Cobalt-precorrin 4 + S-Adenosyl-L-methionine <=> Cobalt-precorrin 5A + S-Adenosyl-L-homocysteine (R05810, EC 2.1.1.271). Catalysed by precorrin-4/cobalt-precorrin-4 C11-methyltransferase: cobM.
(7) Cobalt-precorrin 5A <=> Cobalt-precorrin 5B. Cobalt-precorrin 5A + H2O <=> Cobalt-precorrin 5B + Acetaldehyde (R07772, EC 3.7.1.12). Catalysed by cobalt-precorrin 5A hydrolase: QA639_16955.
(8) Cobalt-precorrin 5B <=> Cobalt-precorrin 6. Reaction R07773. No gene is listed for this step.
(9) Cobalt-precorrin 6 <=> Cobalt-dihydro-precorrin 6. Cobalt-precorrin 6 + NADH + H+ <=> Cobalt-dihydro-precorrin 6 + NAD+ (R05812, EC 1.3.1.106). Catalysed by precorrin-6A/cobalt-precorrin-6A reductase: QA639_16945.
(10) Cobalt-dihydro-precorrin 6 <=> Cobalt-precorrin 7. Cobalt-dihydro-precorrin 6 + S-Adenosyl-L-methionine <=> Cobalt-precorrin 7 + S-Adenosyl-L-homocysteine + CO2 (R07774, EC 2.1.1.196). Catalysed by precorrin-6B C5,15-methyltransferase / cobalt-precorrin-6B C5,C15-methyltransferase: cbiE.
(11) Cobalt-precorrin 7 <=> Cobalt-precorrin 8. Cobalt-precorrin 7 + S-Adenosyl-L-methionine <=> Cobalt-precorrin 8 + S-Adenosyl-L-homocysteine (R07775, EC 2.1.1.289). Catalysed by precorrin-6B C5,15-methyltransferase / cobalt-precorrin-6B C5,C15-methyltransferase: cbiE.
(12) Cobalt-precorrin 8 <=> Cobyrinate (R05814, EC 5.4.99.60). Catalysed by precorrin-8X/cobalt-precorrin-8 methylmutase: QA639_16930.
(13) Cobyrinate <=> Cob(II)yrinate a,c diamide. Cobyrinate + 2 L-Glutamine + 2 ATP + 2 H2O <=> Cob(II)yrinate a,c diamide + 2 L-Glutamate + 2 ADP + 2 Orthophosphate (R05815, EC 6.3.5.11). Catalysed by cobyrinic acid a,c-diamide synthase: QA639_16965.

Reaction sequence 57 (genes listed for only part of it)
(1) L-Glutamate <=> L-Glutamyl-tRNA(Glu). tRNA(Glu) + L-Glutamate + ATP <=> L-Glutamyl-tRNA(Glu) + Diphosphate + AMP (R05578, EC 6.1.1.17). Catalysed by glutamyl-tRNA synthetase: gltX (QA639_23765).
(2) L-Glutamyl-tRNA(Glu) <=> (S)-4-Amino-5-oxopentanoate. Reaction R04109. No gene is listed for this step.
(3) (S)-4-Amino-5-oxopentanoate <=> 5-Aminolevulinate. 5-Aminolevulinate <=> (S)-4-Amino-5-oxopentanoate (R02272, EC 5.4.3.8). Catalysed by glutamate-1-semialdehyde 2,1-aminomutase: QA639_17300, QA639_31550.
(4) 5-Aminolevulinate <=> Porphobilinogen. 2 5-Aminolevulinate <=> Porphobilinogen + 2 H2O (R00036, EC 4.2.1.24). Catalysed by porphobilinogen synthase: hemB (QA639_24690).
(5) Porphobilinogen <=> Hydroxymethylbilane. 4 Porphobilinogen + H2O <=> Hydroxymethylbilane + 4 Ammonia (R00084, EC 2.5.1.61). Catalysed by hydroxymethylbilane synthase: hemC (QA639_12020).
(6) Hydroxymethylbilane <=> Uroporphyrinogen III. Hydroxymethylbilane <=> Uroporphyrinogen III + H2O (R03165, EC 4.2.1.75). Catalysed by uroporphyrinogen-III synthase: QA639_01415, QA639_29355.
(7) Uroporphyrinogen III <=> Coproporphyrinogen III. Uroporphyrinogen III <=> Coproporphyrinogen III + 4 CO2 (R03197, EC 4.1.1.37). Catalysed by uroporphyrinogen decarboxylase: hemE (QA639_10830).
(8) Coproporphyrinogen III <=> Protoporphyrinogen IX. Coproporphyrinogen III + Oxygen <=> Protoporphyrinogen IX + 2 CO2 + 2 H2O (R03220, EC 1.3.3.3). Catalysed by coproporphyrinogen III oxidase: hemF (QA639_11205). Alternatively: Coproporphyrinogen III + 2 S-Adenosyl-L-methionine <=> Protoporphyrinogen IX + 2 CO2 + 2 L-Methionine + 2 5'-Deoxyadenosine (R06895, EC 1.3.98.3). Catalysed by oxygen-independent coproporphyrinogen III oxidase: hemN (QA639_33870), hemN (QA639_34120), hemN (QA639_37310).
(9) Protoporphyrinogen IX <=> Protoporphyrin. Protoporphyrinogen IX + 3 Acceptor <=> Protoporphyrin + 3 Reduced acceptor (R12605, EC 1.3.99.-). Catalysed by protoporphyrinogen IX oxidase: hemJ (QA639_01025).
(10) Protoporphyrin <=> Heme. Protoporphyrin + Fe2+ <=> Heme + 2 H+ (R00310, EC 4.98.1.1). Catalysed by protoporphyrin/coproporphyrin ferrochelatase: hemH (QA639_36535).

Reaction sequence 58 (genes listed for only part of it)
(1) D-Ribulose 1,5-bisphosphate <=> 2-Phosphoglycolate + 3-Phospho-D-glycerate. D-Ribulose 1,5-bisphosphate + Oxygen <=> 3-Phospho-D-glycerate + 2-Phosphoglycolate (R03140, EC 4.1.1.39). Catalysed by ribulose-bisphosphate carboxylase large chain: QA639_16800; ribulose-bisphosphate carboxylase small chain: QA639_16805.
(2) 2-Phosphoglycolate <=> Glycolate. 2-Phosphoglycolate + H2O <=> Glycolate + Orthophosphate (R01334, EC 3.1.3.18). Catalysed by phosphoglycolate phosphatase: QA639_18155, QA639_31725.
(3) Glycolate + Oxygen <=> Glyoxylate + Hydrogen peroxide (R00475, EC 1.1.3.15). Catalysed by glycolate dehydrogenase FAD-linked subunit: QA639_07195; glycolate dehydrogenase FAD-binding subunit: QA639_07220; glycolate dehydrogenase iron-sulfur subunit: glcF (QA639_07225).
(4) Hydrogen peroxide => Oxygen. 2 Hydrogen peroxide <=> Oxygen + 2 H2O (R00009, EC 1.11.1.6). Catalysed by catalase: QA639_10405.
(5) From the product of step 3: Glyoxylate + L-Glutamate <=> 2-Oxoglutarate + Glycine. Glycine + 2-Oxoglutarate <=> Glyoxylate + L-Glutamate (R00372, EC 2.6.1.44, 2.6.1.-). Catalysed by alanine-glyoxylate transaminase / serine-glyoxylate transaminase / serine-pyruvate transaminase: QA639_02470, QA639_29715, QA639_29725; 2-aminoadipate transaminase: QA639_12180.
  Alternative to step 5: Glyoxylate <=> Glycine. L-Alanine + Glyoxylate <=> Pyruvate + Glycine (R00369, EC 2.6.1.44, 2.6.1.-). Catalysed by alanine-glyoxylate transaminase / serine-glyoxylate transaminase / serine-pyruvate transaminase: QA639_02470, QA639_29715, QA639_29725; 2-aminoadipate transaminase: QA639_12180.
(6) Glycine <=> L-Serine. 5,10-Methylenetetrahydrofolate + Glycine + H2O <=> Tetrahydrofolate + L-Serine (R00945, EC 2.1.2.1). Catalysed by glycine hydroxymethyltransferase: glyA (QA639_23705), glyA (QA639_24615).
(7) L-Serine + Glyoxylate <=> Hydroxypyruvate + Glycine (R00588, EC 2.6.1.45). Catalysed by alanine-glyoxylate transaminase / serine-glyoxylate transaminase / serine-pyruvate transaminase: QA639_02470, QA639_29715, QA639_29725.
(8) Hydroxypyruvate <=> D-Glycerate. D-Glycerate + NAD+ <=> Hydroxypyruvate + NADH + H+ (R01388, EC 1.1.1.26, 1.1.1.81). Catalysed by glyoxylate reductase: QA639_00305; glyoxylate/hydroxypyruvate reductase: QA639_36760. Alternatively: D-Glycerate + NADP+ <=> Hydroxypyruvate + NADPH + H+ (R01392, EC 1.1.1.79, 1.1.1.81). Catalysed by glyoxylate/hydroxypyruvate reductase: QA639_36760.
(9) D-Glycerate <=> 3-Phospho-D-glycerate. Reaction R01514. No gene is listed for this step.
(10) From the product of step 7: Glycine <=> Ammonia. Reaction R01221 (gcvP, lpdA, gcvT, gcvH), as in step 4 of reaction sequence 33.

Reaction sequence 59 (genes listed for only part of it)
(1) UDP-N-acetyl-alpha-D-glucosamine <=> UDP-3-O-(3-hydroxytetradecanoyl)-N-acetylglucosamine. (3R)-3-Hydroxytetradecanoyl-[acyl-carrier protein] + UDP-N-acetyl-alpha-D-glucosamine <=> Acyl-carrier protein + UDP-3-O-(3-hydroxytetradecanoyl)-N-acetylglucosamine (R04567, EC 2.3.1.129). Catalysed by UDP-N-acetylglucosamine acyltransferase: lpxA (QA639_23795).
(2) UDP-3-O-(3-hydroxytetradecanoyl)-N-acetylglucosamine <=> UDP-3-O-(3-hydroxytetradecanoyl)-D-glucosamine. UDP-3-O-(3-hydroxytetradecanoyl)-N-acetylglucosamine + H2O <=> UDP-3-O-(3-hydroxytetradecanoyl)-D-glucosamine + Acetate (R04587, EC 3.5.1.108). Catalysed by UDP-3-O-[3-hydroxymyristoyl] N-acetylglucosamine deacetylase: lpxC (QA639_31270).
(3) UDP-3-O-(3-hydroxytetradecanoyl)-D-glucosamine <=> UDP-2,3-bis(3-hydroxytetradecanoyl)glucosamine. UDP-3-O-(3-hydroxytetradecanoyl)-D-glucosamine + (3R)-3-Hydroxytetradecanoyl-[acyl-carrier protein] <=> UDP-2,3-bis(3-hydroxytetradecanoyl)glucosamine + Acyl-carrier protein (R04550, EC 2.3.1.191). Catalysed by UDP-3-O-[3-hydroxymyristoyl] glucosamine N-acyltransferase: lpxD (QA639_23810).
(4) UDP-2,3-bis(3-hydroxytetradecanoyl)glucosamine <=> Lipid X. UDP-2,3-bis(3-hydroxytetradecanoyl)glucosamine + H2O <=> UMP + Lipid X (R04549, EC 3.6.1.54). Catalysed by UDP-2,3-diacylglucosamine hydrolase: lpxI (QA639_23790).
(5) UDP-2,3-bis(3-hydroxytetradecanoyl)glucosamine + Lipid X <=> Lipid A disaccharide. UDP-2,3-bis(3-hydroxytetradecanoyl)glucosamine + Lipid X <=> UDP + Lipid A disaccharide (R04606, EC 2.4.1.182). Catalysed by lipid-A-disaccharide synthase: lpxB (QA639_23785).
(6) Lipid A disaccharide <=> 2,3,2'3'-Tetrakis(3-hydroxytetradecanoyl)-D-glucosaminyl-1,6-beta-D-glucosamine 1,4'-bisphosphate. ATP + Lipid A disaccharide <=> ADP + 2,3,2'3'-Tetrakis(3-hydroxytetradecanoyl)-D-glucosaminyl-1,6-beta-D-glucosamine 1,4'-bisphosphate (R04657, EC 2.7.1.130). Catalysed by tetraacyldisaccharide 4'-kinase: lpxK (QA639_07425).
(7) 2,3,2'3'-Tetrakis(3-hydroxytetradecanoyl)-D-glucosaminyl-1,6-beta-D-glucosamine 1,4'-bisphosphate <=> 3-Deoxy-D-manno-octulosonyl-lipid IV(A). 2,3,2'3'-Tetrakis(3-hydroxytetradecanoyl)-D-glucosaminyl-1,6-beta-D-glucosamine 1,4'-bisphosphate + CMP-3-deoxy-D-manno-octulosonate <=> 3-Deoxy-D-manno-octulosonyl-lipid IV(A) + CMP (R04658, EC 2.4.99.12). Catalysed by 3-deoxy-D-manno-octulosonic-acid transferase: QA639_07420.
(8) 3-Deoxy-D-manno-octulosonyl-lipid IV(A) <=> KDO2-lipid IVA. 3-Deoxy-D-manno-octulosonyl-lipid IV(A) + CMP-3-deoxy-D-manno-octulosonate <=> KDO2-lipid IVA + CMP (R05074, EC 2.4.99.13). Catalysed by 3-deoxy-D-manno-octulosonic-acid transferase: QA639_07420.
(9) KDO2-lipid IVA <=> Lauroyl-KDO2-lipid IV(A). Dodecanoyl-[acyl-carrier protein] + KDO2-lipid IVA <=> Lauroyl-KDO2-lipid IV(A) + Acyl-carrier protein (R05146, EC 2.3.1.241). Catalysed by Kdo2-lipid IVA lauroyltransferase/acyltransferase: QA639_18435.
(10) Lauroyl-KDO2-lipid IV(A) <=> KDO2-lipid A. Reaction R05075. No gene is listed for this step.

Reaction sequence 60 (genes listed for only part of it)
(1) L-Aspartate <=> 4-Phospho-L-aspartate. Reaction R00480 (QA639_27055, QA639_40945), as in step 1 of reaction sequence 12.
(2) 4-Phospho-L-aspartate <=> L-Aspartate 4-semialdehyde. Reaction R02291 (QA639_01860, QA639_22300), as in step 2 of reaction sequence 12.
(3) L-Aspartate 4-semialdehyde <=> L-Homoserine. Reaction R01773 (QA639_20755), as in step 3 of reaction sequence 22. Alternatively: Reaction R01775 (QA639_20755), as in step 3 of reaction sequence 22.
(4) L-Homoserine <=> O-Succinyl-L-homoserine. Succinyl-CoA + L-Homoserine <=> CoA + O-Succinyl-L-homoserine (R01777, EC 2.3.1.46). Catalysed by homoserine O-acetyltransferase/O-succinyltransferase: QA639_05530, QA639_06470, QA639_10715, QA639_11540, QA639_17140.
(5) O-Succinyl-L-homoserine <=> L-Cystathionine. Reaction R03260. No gene is listed for this step.
(6) From the product of step 3: L-Homoserine <=> O-Phospho-L-homoserine. Reaction R01771 (QA639_38050), as in step 4 of reaction sequence 22.
(7) O-Phospho-L-homoserine <=> L-Cystathionine. Reaction R13363. No gene is listed for this step.
(8) L-Cystathionine <=> L-Homocysteine. L-Cystathionine + H2O <=> L-Homocysteine + Ammonia + Pyruvate (R01286, EC 4.4.1.13). Catalysed by cysteine-S-conjugate beta-lyase: metC (QA639_23290).
(9) L-Homocysteine <=> L-Methionine. 5-Methyltetrahydrofolate + L-Homocysteine <=> Tetrahydrofolate + L-Methionine (R00946, EC 2.1.1.13). Catalysed by 5-methyltetrahydrofolate--homocysteine methyltransferase: metH (QA639_38700). Alternatively: 5-Methyltetrahydropteroyltri-L-glutamate + L-Homocysteine <=> Tetrahydropteroyltri-L-glutamate + L-Methionine (R04405, EC 2.1.1.14). Catalysed by 5-methyltetrahydropteroyltriglutamate--homocysteine methyltransferase: QA639_27335, metE (QA639_34605).

Reaction sequence 61 (genes listed for only part of it)
(1) Acetyl-CoA <=> Acetoacetyl-CoA. Reaction R00238 (QA639_08235, QA639_10990, QA639_15145, QA639_18680, QA639_18775, QA639_25850, QA639_30600, QA639_36280, QA639_38945, QA639_39290, QA639_39605, QA639_41030), as in step 28 of reaction sequence 2.
(2) Acetoacetyl-CoA <=> (R)-3-Hydroxybutanoyl-CoA. (R)-3-Hydroxybutanoyl-CoA + NADP+ <=> Acetoacetyl-CoA + NADPH + H+ (R01977, EC 1.1.1.36). Catalysed by acetoacetyl-CoA reductase: phbB (QA639_33205), phbB (QA639_37280), phbB (QA639_41025).
(3) (R)-3-Hydroxybutanoyl-CoA <=> Crotonoyl-CoA. (R)-3-Hydroxybutanoyl-CoA <=> Crotonoyl-CoA + H2O (R03027, EC 4.2.1.55). Catalysed by 3-hydroxybutyryl-CoA dehydratase: QA639_15645.
(4) Crotonoyl-CoA <=> (2S)-Ethylmalonyl-CoA. Reaction R09291. No gene is listed for this step.
(5) (2S)-Ethylmalonyl-CoA <=> (2R)-Ethylmalonyl-CoA (R09979, EC 5.1.99.1). Catalysed by methylmalonyl-CoA/ethylmalonyl-CoA epimerase: mce.
(6) (2R)-Ethylmalonyl-CoA <=> (2S)-Methylsuccinyl-CoA. Reaction R09292. No gene is listed for this step.
(7) (2S)-Methylsuccinyl-CoA <=> 2-Methylfumaryl-CoA. Reaction R09293. No gene is listed for this step.
(8) 2-Methylfumaryl-CoA <=> L-erythro-3-Methylmalyl-CoA. Reaction R05076. No gene is listed for this step.
(9) L-erythro-3-Methylmalyl-CoA <=> Propanoyl-CoA + Glyoxylate. Propanoyl-CoA + Glyoxylate <=> L-erythro-3-Methylmalyl-CoA (R00934, EC 4.1.3.24). Catalysed by malyl-CoA/(S)-citramalyl-CoA lyase: QA639_24260.
(10) Glyoxylate <=> L-Malyl-CoA. Reaction R00473 (QA639_24260), as in step 5 of reaction sequence 17.
(11) L-Malyl-CoA <=> (S)-Malate. Reaction R10612. No gene is listed for this step.
(12) From the product of step 9: Propanoyl-CoA <=> (S)-Methylmalonyl-CoA. Reaction R01859 (QA639_25580, QA639_37605, QA639_25925, QA639_37610, QA639_33935), as in step 1 of reaction sequence 41.
(13) (S)-Methylmalonyl-CoA <=> (R)-Methylmalonyl-CoA. Reaction R02765 (mce), as in step 2 of reaction sequence 41.
(14) (R)-Methylmalonyl-CoA <=> Succinyl-CoA. Reaction R00833 (scpA, QA639_15835), as in step 3 of reaction sequence 41.

Reaction sequence 62 (genes listed for only part of it)
(1) GTP <=> 2,5-Diamino-6-(5-phospho-D-ribosylamino)pyrimidin-4(3H)-one. GTP + 4 H2O <=> Formate + 2,5-Diamino-6-(5-phospho-D-ribosylamino)pyrimidin-4(3H)-one + 2 Orthophosphate (R00425, EC 3.5.4.25). Catalysed by 3,4-dihydroxy 2-butanone 4-phosphate synthase / GTP cyclohydrolase II: ribB (QA639_12195).
(2) 2,5-Diamino-6-(5-phospho-D-ribosylamino)pyrimidin-4(3H)-one <=> 5-Amino-6-(5'-phosphoribosylamino)uracil. 2,5-Diamino-6-(5-phospho-D-ribosylamino)pyrimidin-4(3H)-one + H2O <=> 5-Amino-6-(5'-phosphoribosylamino)uracil + Ammonia (R03459, EC 3.5.4.26). Catalysed by diaminohydroxyphosphoribosylaminopyrimidine deaminase / 5-amino-6-(5-phosphoribosylamino)uracil reductase: ribD (QA639_24605).
(3) 5-Amino-6-(5'-phosphoribosylamino)uracil <=> 5-Amino-6-(5'-phospho-D-ribitylamino)uracil. 5-Amino-6-(5'-phospho-D-ribitylamino)uracil + NADP+ <=> 5-Amino-6-(5'-phosphoribosylamino)uracil + NADPH + H+ (R03458, EC 1.1.1.193). Catalysed by diaminohydroxyphosphoribosylaminopyrimidine deaminase / 5-amino-6-(5-phosphoribosylamino)uracil reductase: ribD.
(4) 5-Amino-6-(5'-phospho-D-ribitylamino)uracil <=> 5-Amino-6-(1-D-ribitylamino)uracil. Reaction R07280. No gene is listed for this step.
(5) New starting compound: D-Ribulose 5-phosphate <=> L-3,4-Dihydroxybutan-2-one 4-phosphate. D-Ribulose 5-phosphate <=> L-3,4-Dihydroxybutan-2-one 4-phosphate + Formate (R07281, EC 4.1.99.12). Catalysed by 3,4-dihydroxy 2-butanone 4-phosphate synthase / GTP cyclohydrolase II: ribB.
(6) 5-Amino-6-(1-D-ribitylamino)uracil + L-3,4-Dihydroxybutan-2-one 4-phosphate <=> 6,7-Dimethyl-8-(D-ribityl)lumazine. 5-Amino-6-(1-D-ribitylamino)uracil + L-3,4-Dihydroxybutan-2-one 4-phosphate <=> 6,7-Dimethyl-8-(D-ribityl)lumazine + 2 H2O + Orthophosphate (R04457, EC 2.5.1.78). Catalysed by 6,7-dimethyl-8-ribityllumazine synthase: QA639_07680, ribH (QA639_24595).
(7) 6,7-Dimethyl-8-(D-ribityl)lumazine <=> Riboflavin. 2 6,7-Dimethyl-8-(D-ribityl)lumazine <=> Riboflavin + 5-Amino-6-(1-D-ribitylamino)uracil (R00066, EC 2.5.1.9). Catalysed by riboflavin synthase: QA639_24600.
(8) Riboflavin <=> FMN. ATP + Riboflavin <=> ADP + FMN (R00549, EC 2.7.1.26). Catalysed by riboflavin kinase / FMN adenylyltransferase: QA639_07550, QA639_18060.
(9) FMN <=> FAD. ATP + FMN <=> Diphosphate + FAD (R00161, EC 2.7.7.2). Catalysed by riboflavin kinase / FMN adenylyltransferase: QA639_07550, QA639_18060.

Reaction sequence 63 (genes listed for only part of it)
(1) Glycine <=> L-Serine. Reaction R00945 (glyA), as in step 6 of reaction sequence 58.
(2) L-Serine <=> Hydroxypyruvate. Reaction R00588 (QA639_02470, QA639_29715, QA639_29725), as in step 7 of reaction sequence 58.
(3) Hydroxypyruvate <=> D-Glycerate. Reaction R01388 (QA639_00305, QA639_36760), as in step 8 of reaction sequence 58.
(4) D-Glycerate <=> 2-Phospho-D-glycerate. D-Glycerate + ATP <=> 2-Phospho-D-glycerate + ADP (R08572, EC 2.7.1.165). Catalysed by glycerate 2-kinase: QA639_17485, QA639_39355.
(5) 2-Phospho-D-glycerate <=> Phosphoenolpyruvate. Reaction R00658 (eno), as in step 9 of reaction sequence 11.
(6) Phosphoenolpyruvate <=> Oxaloacetate. Orthophosphate + Oxaloacetate <=> H2O + Phosphoenolpyruvate + CO2 (R00345, EC 4.1.1.31). Catalysed by phosphoenolpyruvate carboxylase: ppc (QA639_15240).
(7) Oxaloacetate <=> (S)-Malate. Reaction R00342 (mdh), as in step 10 of reaction sequence 4.
(8) (S)-Malate <=> L-Malyl-CoA. Reaction R01256. No gene is listed for this step.
(9) L-Malyl-CoA <=> Glyoxylate. Reaction R00473 (QA639_24260), as in step 5 of reaction sequence 17.
(10) Glyoxylate <=> Glycine. Reaction R00588 (QA639_02470, QA639_29715, QA639_29725), as in step 7 of reaction sequence 58.

Reaction sequence 64
(1) ADP <=> dADP. dADP + Thioredoxin disulfide + H2O <=> Thioredoxin + ADP (R02017, EC 1.17.4.1). Catalysed by ribonucleoside-diphosphate reductase alpha chain: QA639_20295, QA639_21005.
(2) dADP <=> dATP. ATP + dADP <=> ADP + dATP (R01137, EC 2.7.4.6). Catalysed by nucleoside-diphosphate kinase: ndk.
(3) New starting compound: GDP <=> dGDP. dGDP + Thioredoxin disulfide + H2O <=> GDP + Thioredoxin (R02019, EC 1.17.4.1). Catalysed by ribonucleoside-diphosphate reductase alpha chain: QA639_20295, QA639_21005.
(4) dGDP <=> dGTP. ATP + dGDP <=> ADP + dGTP (R01857, EC 2.7.4.6). Catalysed by nucleoside-diphosphate kinase: ndk.
(5) New starting compound: CDP <=> dCDP. dCDP + Thioredoxin disulfide + H2O <=> Thioredoxin + CDP (R02024, EC 1.17.4.1). Catalysed by ribonucleoside-diphosphate reductase alpha chain: QA639_20295, QA639_21005.
(6) dCDP <=> dCTP. ATP + dCDP <=> ADP + dCTP (R02326, EC 2.7.4.6). Catalysed by nucleoside-diphosphate kinase: ndk.
(7) New starting compound: UDP <=> dUDP. dUDP + Thioredoxin disulfide + H2O <=> Thioredoxin + UDP (R02018, EC 1.17.4.1). Catalysed by ribonucleoside-diphosphate reductase alpha chain: QA639_20295, QA639_21005.
(8) dUDP <=> dUTP. ATP + dUDP <=> ADP + dUTP (R02331, EC 2.7.4.6). Catalysed by nucleoside-diphosphate kinase: ndk.

Reaction sequence 65
(1) D-Glyceraldehyde 3-phosphate + Pyruvate <=> 1-Deoxy-D-xylulose 5-phosphate. Pyruvate + D-Glyceraldehyde 3-phosphate <=> 1-Deoxy-D-xylulose 5-phosphate + CO2 (R05636, EC 2.2.1.7). Catalysed by 1-deoxy-D-xylulose-5-phosphate synthase: dxs (QA639_12320).
(2) 1-Deoxy-D-xylulose 5-phosphate <=> 2-C-Methyl-D-erythritol 4-phosphate. 2-C-Methyl-D-erythritol 4-phosphate + NADP+ <=> 1-Deoxy-D-xylulose 5-phosphate + NADPH + H+ (R05688, EC 1.1.1.267). Catalysed by 1-deoxy-D-xylulose-5-phosphate reductoisomerase: dxr (QA639_23825).
(3) 2-C-Methyl-D-erythritol 4-phosphate <=> 4-(Cytidine 5'-diphospho)-2-C-methyl-D-erythritol. 2-C-Methyl-D-erythritol 4-phosphate + CTP <=> 4-(Cytidine 5'-diphospho)-2-C-methyl-D-erythritol + Diphosphate (R05633, EC 2.7.7.60). Catalysed by 2-C-methyl-D-erythritol 4-phosphate cytidylyltransferase / 2-C-methyl-D-erythritol 2,4-cyclodiphosphate synthase: QA639_23155.
(4) 4-(Cytidine 5'-diphospho)-2-C-methyl-D-erythritol <=> 2-Phospho-4-(cytidine 5'-diphospho)-2-C-methyl-D-erythritol. 4-(Cytidine 5'-diphospho)-2-C-methyl-D-erythritol + ATP <=> 2-Phospho-4-(cytidine 5'-diphospho)-2-C-methyl-D-erythritol + ADP (R05634, EC 2.7.1.148). Catalysed by 4-diphosphocytidyl-2-C-methyl-D-erythritol kinase: QA639_11410.
(5) 2-Phospho-4-(cytidine 5'-diphospho)-2-C-methyl-D-erythritol <=> 2-C-Methyl-D-erythritol 2,4-cyclodiphosphate. 2-Phospho-4-(cytidine 5'-diphospho)-2-C-methyl-D-erythritol <=> 2-C-Methyl-D-erythritol 2,4-cyclodiphosphate + CMP (R05637, EC 4.6.1.12). Catalysed by 2-C-methyl-D-erythritol 4-phosphate cytidylyltransferase / 2-C-methyl-D-erythritol 2,4-cyclodiphosphate synthase: QA639_23155.
(6) 2-C-Methyl-D-erythritol 2,4-cyclodiphosphate <=> 1-Hydroxy-2-methyl-2-butenyl 4-diphosphate. 2-C-Methyl-D-erythritol 2,4-cyclodiphosphate + 2 Reduced ferredoxin <=> 1-Hydroxy-2-methyl-2-butenyl 4-diphosphate + H2O + 2 Oxidized ferredoxin (R08689, EC 1.17.7.1). Catalysed by (E)-4-hydroxy-3-methylbut-2-enyl-diphosphate synthase: ispG (QA639_41110). Alternatively: 1-Hydroxy-2-methyl-2-butenyl 4-diphosphate + H2O + Oxidized flavodoxin <=> 2-C-Methyl-D-erythritol 2,4-cyclodiphosphate + Reduced flavodoxin (R10859, EC 1.17.7.3). Catalysed by (E)-4-hydroxy-3-methylbut-2-enyl-diphosphate synthase: ispG.

Name of this pathway: Metabolic pathways - Bradyrhizobium pachyrhizi
KEGG pathway bpah01100
